Nitrogen cycle - Flavobacterium bizetiae
KEGG pathway fbi01310
Organism: Flavobacterium bizetiae (Prokaryotes > Bacteria > Bacteroidota > Flavobacterium)
Genes are placed on KEGG's reference pathway by orthology. The organism may not use every step.
Class: Pathway map

Assimilatory nitrate reduction, nitrate => ammonia (module M00531, partly present)
(1) Nitrate => Nitrite. Nitrite + H2O + 2 Oxidized ferredoxin <=> Nitrate + 2 Reduced ferredoxin (R00791, EC 1.7.7.2). Catalysed by ferredoxin-nitrate reductase: L0669_20855. Alternatively: Nitrite + Acceptor + H2O <=> Nitrate + Reduced acceptor (R00798, EC 1.7.99.-). Catalysed by assimilatory nitrate reductase catalytic subunit: L0669_20935.
(2) Nitrite => Ammonia. Ammonia + 3 NAD+ + 2 H2O <=> Nitrite + 3 NADH + 3 H+ (R00787, EC 1.7.1.15). Catalysed by nitrite reductase (NADH) large subunit: nirB (L0669_20800); nitrite reductase (NADH) small subunit: nirD (L0669_20805).

Further reactions
* Nitrite => Ammonia. Ammonia + 2 H2O + 6 Ferricytochrome c <=> Nitrite + 6 Ferrocytochrome c + 6 H+ (R05712, EC 1.7.2.2). Catalysed by nitrite reductase (cytochrome c-552): nrfA (L0669_10935); cytochrome c nitrite reductase small subunit: nrfH (L0669_10930).
